AGORA2 Acinetobacter baumannii AB TG2030: Ubiquinone and other terpenoid-quinone biosynthesis
Organism: Acinetobacter baumannii AB TG2030
20 reactions and 8 genes.

- 2-Octaprenyl-3-methyl-6-methoxy-1,4-benzoquinone + Nicotinamide adenine dinucleotide phosphate - reduced + O2 => Water + Nicotinamide adenine dinucleotide phosphate + 2-Octaprenyl-3-methyl-5-hydroxy-6-methoxy-1,4-benzoquinone in the cytosol. oxidoreductase (EC 1.14.13.-), encoded by 1221279.3.3014_16.peg.
- S-Adenosyl-L-methionine + 2-Octaprenyl-3-methyl-5-hydroxy-6-methoxy-1,4-benzoquinone <=> S-Adenosyl-L-homocysteine + Ubiquinone-8 in the cytosol. 3-demethylubiquinone-9 3-o-methyltransferase (EC 2.1.1.64), encoded by 1221279.3.2225_11.peg or 1221279.3.2225_11.peg.
- 2-Demethylmenaquinone 8 + S-Adenosyl-L-methionine <=> S-Adenosyl-L-homocysteine + proton + Menaquinone 8 in the cytosol. S-adenosylmethione:2-demthylmenaquinone methyltransferase (menaquinone 8), encoded by 1221279.3.1281.peg.
- chorismate => 4-hydroxybenzoate + Pyruvate in the cytosol. Chorismate pyruvate lyase (EC 4.1.3.40), encoded by 1221279.3.3253_1.peg.
- 4-hydroxybenzoate + all-trans-Octaprenyl diphosphate => 3-Octaprenyl-4-hydroxybenzoate + Diphosphate in the cytosol. Hydroxybenzoate octaprenyltransferase (EC 2.5.1.39), encoded by 1221279.3.3252_4.peg.
- 3-Octaprenyl-4-hydroxybenzoate + proton => 2-Octaprenylphenol + Carbon dioxide in the cytosol. Octaprenyl-hydroxybenzoate decarboxylase (EC 4.1.1.-), encoded by 1221279.3.1284_7.peg.
- 2-Octaprenylphenol + 2 ATP + 3 Water + Nicotinamide adenine dinucleotide => 2-Octaprenyl-6-hydroxyphenol + 2 ADP + 3 proton + Nicotinamide adenine dinucleotide - reduced + 2 hydrogenphosphate in the cytosol. 2-Octaprenylphenol hydroxylase (anaerobic), no gene assigned.
- 2-Octaprenyl-6-hydroxyphenol + S-Adenosyl-L-methionine => 2-Octaprenyl-6-methoxyphenol + S-Adenosyl-L-homocysteine + proton in the cytosol. 2-octaprenyl-6-hydroxyphenol methylase (EC 2.1.1.222, 2.1.1.64), encoded by 1221279.3.2225_11.peg or 1221279.3.2225_11.peg.
- 2-Octaprenyl-6-methoxyphenol + O2 => 2-Octaprenyl-6-methoxy-1,4-benzoquinone + Water in the cytosol. 2-octaprenyl-6-methoxyphenol hydroxylase (EC 1.14.13.-), encoded by 1221279.3.3015.peg.
- 2-Octaprenyl-6-methoxyphenol + 2 ATP + 3 Water + Nicotinamide adenine dinucleotide => 2-Octaprenyl-6-methoxy-1,4-benzoquinol + 2 ADP + 3 proton + Nicotinamide adenine dinucleotide - reduced + 2 hydrogenphosphate in the cytosol. 2-octaprenyl-6-methoxyphenol hydroxylase (anaerobic) (EC 1.14.13.-), no gene assigned.
- 2-Octaprenyl-6-methoxy-1,4-benzoquinol + S-Adenosyl-L-methionine => 2-Octaprenyl-3-methyl-6-methoxy- 1,4-benzoquinol + S-Adenosyl-L-homocysteine + proton in the cytosol. 2-Octaprenyl-6-methoxy-benzoquinol methylase (EC 2.1.1.201), no gene assigned.
- 2-Octaprenyl-3-methyl-6-methoxy- 1,4-benzoquinol + 2 ATP + 3 Water + Nicotinamide adenine dinucleotide => 2-Octaprenyl-3-methyl-5-hydroxy-6-methoxy-1,4-benzoquinol + 2 ADP + 3 proton + Nicotinamide adenine dinucleotide - reduced + 2 hydrogenphosphate in the cytosol. 2-Octaprenyl-3-methyl-6-methoxy-1,4-benzoquinol hydroxylase (anaerobic) (EC 1.14.13.-), no gene assigned.
- 2-Octaprenyl-3-methyl-5-hydroxy-6-methoxy-1,4-benzoquinol + S-Adenosyl-L-methionine => S-Adenosyl-L-homocysteine + proton + Ubiquinol-8 in the cytosol. 3-Dimethylubiquinonol 3-methyltransferase (EC 2.1.1.64), no gene assigned.
- 2-Oxoglutarate + proton + Isochorismate <=> 2-Succinyl-6-hydroxy-2,4-cyclohexadiene-1-carboxylate + Carbon dioxide + Pyruvate in the cytosol. 2 succinyl 6 hydroxy 2 4 cyclohexadiene 1 carboxylate synthase (EC 4.2.99.20, 2.2.1.9), no gene assigned.
- 2-Succinyl-6-hydroxy-2,4-cyclohexadiene-1-carboxylate => Water + o-Succinylbenzoate in the cytosol. O-succinylbenzoate-CoA synthase (EC 4.2.1.-), no gene assigned.
- ATP + Coenzyme A + o-Succinylbenzoate => AMP + Diphosphate + O-Succinylbenzoyl-CoA in the cytosol. o-succinylbenzoate-CoA ligase (EC 6.2.1.26), no gene assigned.
- O-Succinylbenzoyl-CoA => Coenzyme A + 1,4-Dihydroxy-2-naphthoate in the cytosol. naphthoate synthase (EC 4.1.3.36), no gene assigned.
- 1,4-Dihydroxy-2-naphthoate + proton + all-trans-Octaprenyl diphosphate => 2-Demethylmenaquinol 8 + Carbon dioxide + Diphosphate in the cytosol. 1,4-dihydroxy-2-naphthoate octaprenyltransferase (EC 2.5.1.74), no gene assigned.
- 2-Demethylmenaquinol 8 + S-Adenosyl-L-methionine => S-Adenosyl-L-homocysteine + proton + Menaquinol 8 in the cytosol. S-adenosylmethione:2-demthylmenaquinole methyltransferase (menaquinone 8) (EC 2.1.1.163), no gene assigned.
- chorismate <=> Isochorismate in the cytosol. isochorismate synthase (EC 5.4.99.6), encoded by B776_RS0117165.

Genes: 1221279.3.3014_16.peg, 1221279.3.3015.peg, 1221279.3.1281.peg, 1221279.3.3253_1.peg, 1221279.3.2225_11.peg, 1221279.3.3252_4.peg, B776_RS0117165, 1221279.3.1284_7.peg